# Phospholipid Biosynthesis CL(14:1(9Z)/16:1(9Z)/20:1(13Z)/20:1(13Z)) (PW760524)

Organism: Escherichia coli
Category: Metabolic

## Description
Phospholipids are membrane components in E. coli. The major phospholipids of E. coli are phosphatidylethanolamine, phosphatidylglycerol and cardiolipin. All phospholipids contain sn-glycerol-3-phosphate esterified with fatty acids at the sn-1 and sn-2 positions. The reaction starts from a glycerone phosphate (dihydroxyacetone phosphate) produced in glycolysis. The glycerone phosphate is transformed to a sn-glycerol 3-phosphate (glycerol 3 phosphate) by NADPH driven glycerol-3-phosphate dehydrogenase. Sn-glycerol 3-phosphate is transformed to a 1-acyl-sn-glycerol 3-phosphate(1-oleyl-2-lyso-phosphatidate , 1-palmitoylglycerol 3-phosphate , 1-stearoyl-sn-glycerol 3-phosphate). This can be achieve by a sn-glycerol-3-phosphate 1-0-acyltransferase that interacts either with a long-chain acyl-CoA or with an acyl-[acp]. The 1-acyl-sn-glycerol 3-phosphate is transformed into a 1,2-diacyl-sn-glycerol 3-phosphate through a 1-acylglycerol-3-phosphate O-acyltransferase. This compound is then converted into a CPD-diacylglycerol through a CTP (phosphatidate cytididyltransferase. CPD-diacylglycerol can be transformed either to a L-1-phosphatidylserine or a L-1-phosphatidylglycerol-phosphate through a phosphatidylserine synthase or a phosphatidylglycerophosphate synthase respectively. The L-1-phosphatidylserine transforms into L-1-phosphatidylethanolamine through a phosphatidylserine decarboxylase, o the other hand L-1-phosphatidylglycerol-phosphate gets transformed into a L-1-phosphatidyl-glycerol through a phosphatidylglycerophosphatase. These 2 products combines produce a cardiolipin and a ethanolamine. The L-1 phosphatidyl-glycerol can also interact with cardiolipin synthase resulting in a glycerol and a cardiolipin.

## References
PMID 26443744